SRR9275414.asm1 (Gibbons-Lab/2021_microbiome_course_data): TCA cycle
Organism: an organism or community that the file does not name
4 reactions and 7 genes.
The model file names no subsystems; reactions are grouped by the subsystem or pathway that their identifiers have in BiGG, VMH, KEGG or MetaCyc, so a group may be only a fragment of its pathway.

- Fumarate + Menaquinol 6 -> Menaquinone 6 + Succinate in the cytosol. FRD5 (EC 1.3.99.1), no gene assigned.
- 2-Oxoglutarate + Coenzyme A + Oxidized ferredoxin -> H+ + CO2 + Reduced ferredoxin + Succinyl-CoA in the cytosol. 2-oxoglutarate synthase (rev) (EC 1.2.7.3), encoded by k79_472_49 and k79_472_50.
- ATP + Bicarbonate + Pyruvate -> ADP + H+ + Oxaloacetate + Phosphate in the cytosol. Pyruvate carboxylase (EC 6.4.1.1), encoded by k79_1281_60 or k79_801_25 or k79_801_26.
- Dihydrolipoamide + Nicotinamide adenine dinucleotide -> H+ + Lipoamide + Nicotinamide adenine dinucleotide - reduced in the cytosol. Pyruvate dehydrogenase (dihydrolipoamide dehydrogenase) reversible (EC 1.8.1.4), encoded by k79_222_31 or k79_801_48.

Genes: k79_472_49, k79_472_50, k79_1281_60, k79_801_25, k79_801_26, k79_222_31, k79_801_48